glycine betaine degradation III in an organism or community that the file does not name
Subsystem of filtered-Reactions.tbl (DriesClose/Validation-PaRMMoSaHN), a genome-scale metabolic model of an organism or community that the file does not name. It holds 5 reactions and 3 genes.

reaction | equation | compartment | EC | gene rule | PMID
rxn00165_c0: L-serine ammonia-lyase | L-Serine => Pyruvate + NH3 | cytosol | 4.3.1.19, 4.2.1.16 | MAHDIM_04865 and MAHDIM_04870 | -
rxn00426_c0: L-Serine hydro-lyase (deaminating) | L-Serine <=> H2O + Dehydroalanine | cytosol | 4.3.1.17, 4.2.1.13 | MAHDIM_04865 and MAHDIM_04870 | -
rxn14245_c0: 2-Aminoacrylate aminohydrolase | H2O + Dehydroalanine => Pyruvate + NH3 | cytosol | 4.3.1.17, 4.2.1.13 | MAHDIM_04865 and MAHDIM_04870 | -
rxn00692_c0: 5,10-Methylenetetrahydrofolate:glycine hydroxymethyltransferase | H2O + Glycine + 5-10-Methylenetetrahydrofolate <=> L-Serine + Tetrahydrofolate | cytosol | 2.1.2.1 | MAHDIM_03505 | -
rxn15964_c0: 5,10-methylenetetrahydromethanopterin:glycine hydroxymethyltransferase | L-Serine + H4MPT => H2O + Glycine + 5,10-Methylenetetrahydromethanopterin | cytosol | 2.1.2.1 | MAHDIM_03505 | -